# De Novo Triacylglycerol Biosynthesis TG(14:0/22:4(7Z,10Z,13Z,16Z)/24:1(15Z)) (SMP0064321, PW065331)

Organism: Mus musculus
Category: Metabolic
Propagated by homology from PW017596

## Description
A triglyceride (TG, triacylglycerol, TAG, or triacylglyceride) is an ester derived from glycerol and three fatty acids. Triglycerides are the main constituents of body fat in humans and other animals, as well as vegetable fat. They are also present in the blood to enable the bidirectional transference of adipose fat and blood glucose from the liver, and are a major component of human skin oils (Wikipedia). De novo biosynthesis of triglycerides is also known as the phosphatidic acid pathway, and it is mainly associated with the liver and adipose tissue. All membrane-localized enzymes are coloured dark green in the image. First, dihydroxyacetone phosphate (or glycerone phosphate) from glycolysis is used by the cytosolic enzyme glycerol-3-phosphate dehydrogenase [NAD(+)] to synthesize sn-glycerol 3-phosphate. Second, the mitochondrial outer membrane enzyme glycerol-3-phosphate acyltransferase esterifies an acyl-group to the sn-1 position of sn-glycerol 3-phosphate to form 1-acyl-sn-glycerol 3-phosphate (lysophosphatidic acid or LPA). The next three steps are localized to the endoplasmic reticulum membrane. The enzyme 1-acyl-sn-glycerol-3-phosphate acyltransferase converts LPA into phosphatidic acid (1,2-diacyl-sn-glycerol 3-phosphate) by esterifying an acyl-group to the sn-2 position of the glycerol backbone. Next, magnesium-dependent phosphatidate phosphatase catalyzes the conversion of phosphatidic acid into diacylglycerol. Last, the enzyme diacylglycerol O-acyltransferase synthesizes triacylglycerol from diacylglycerol and a fatty acyl-CoA.

## Proteins
Diacylglycerol O-acyltransferase 1 (Dgat1, Q9Z2A7); Glycerol-3-phosphate acyltransferase 1, mitochondrial (Gpam, Q61586); Phosphatidate phosphatase LPIN1 (Lpin1, Q91ZP3); 1-acyl-sn-glycerol-3-phosphate acyltransferase beta (Agpat2, Q8K3K7); Glycerol-3-phosphate dehydrogenase [NAD(+)], cytoplasmic (Gpd1, P13707)

## Metabolites
Adrenoyl-CoA; Coenzyme A; DG(14:0/22:4(7Z,10Z,13Z,16Z)/0:0); Dihydroxyacetone phosphate; Glycerol 3-phosphate; Hydrogen Ion; LPA(14:0/0:0); NAD; NADH; Nervonoyl-CoA; PA(14:0/22:4(7Z,10Z,13Z,16Z)); Phosphate; TG(14:0/22:4(7Z,10Z,13Z,16Z)/24:1(15Z)); Tetradecanoyl-CoA; Water

## Steps
1. NADH + Dihydroxyacetone phosphate + Hydrogen Ion => NAD + Glycerol 3-phosphate; catalyst: Glycerol-3-phosphate dehydrogenase [NAD(+)], cytoplasmic (Gpd1)
2. Tetradecanoyl-CoA + Glycerol 3-phosphate => Coenzyme A + LPA(14:0/0:0); catalyst: Glycerol-3-phosphate acyltransferase 1, mitochondrial (Gpam)
3. Transport: LPA(14:0/0:0) [Mitochondrial Outer Membrane] => LPA(14:0/0:0) [Endoplasmic Reticulum Membrane]
4. LPA(14:0/0:0) + Adrenoyl-CoA => Coenzyme A + PA(14:0/22:4(7Z,10Z,13Z,16Z)); catalyst: 1-acyl-sn-glycerol-3-phosphate acyltransferase beta (Agpat2)
5. Water + PA(14:0/22:4(7Z,10Z,13Z,16Z)) => DG(14:0/22:4(7Z,10Z,13Z,16Z)/0:0) + Phosphate; catalyst: Phosphatidate phosphatase LPIN1 (Lpin1)
6. Nervonoyl-CoA + DG(14:0/22:4(7Z,10Z,13Z,16Z)/0:0) => Coenzyme A + TG(14:0/22:4(7Z,10Z,13Z,16Z)/24:1(15Z)); catalyst: Diacylglycerol O-acyltransferase 1 (Dgat1)

## Linked pathways
Glycolysis via Dihydroxyacetone phosphate

## References
PMID 8944226